Cardiolipin Biosynthesis CL(20:2(11Z,14Z)/20:2(11Z,14Z)/20:3(11Z,14Z,17Z)/22:5(4Z,7Z,10Z,13Z,16Z)) (SMP0329704)

Organism: Mus musculus
Category: Metabolite Pathway / Metabolic

Description:
Cardiolipin (CL) is an important component of the inner mitochondrial membrane where it constitutes about 20% of the total lipid composition. It is essential for the optimal function of numerous enzymes that are involved in mitochondrial energy metabolism (Wikipedia). Cardiolipin biosynthesis occurs mainly in the mitochondria, but there also exists an alternative synthesis route for CDP-diacylglycerol that takes place in the endoplasmic reticulum. This second route may supplement this pathway. All membrane-localized enzymes are coloured dark green in the image. First, dihydroxyacetone phosphate (or glycerone phosphate) from glycolysis is used by the cytosolic enzyme glycerol-3-phosphate dehydrogenase [NAD(+)] to synthesize sn-glycerol 3-phosphate. Second, the mitochondrial outer membrane enzyme glycerol-3-phosphate acyltransferase esterifies an acyl-group to the sn-1 position of sn-glycerol 3-phosphate to form 1-acyl-sn-glycerol 3-phosphate (lysophosphatidic acid or LPA). Third, the enzyme 1-acyl-sn-glycerol-3-phosphate acyltransferase converts LPA into phosphatidic acid (PA or 1,2-diacyl-sn-glycerol 3-phosphate) by esterifying an acyl-group to the sn-2 position of the glycerol backbone. PA is then transferred to the inner mitochondrial membrane to continue cardiolipin synthesis. Fourth, magnesium-dependent phosphatidate cytidylyltransferase catalyzes the conversion of PA into CDP-diacylglycerol. Fifth, CDP-diacylglycerol--glycerol-3-phosphate 3-phosphatidyltransferase synthesizes phosphatidylglycerophosphate (PGP). Sixth, phosphatidylglycerophosphatase and protein-tyrosine phosphatase dephosphorylates PGP to form phosphatidylglycerol (PG). Last, cardiolipin synthase catalyzes the synthesis of cardiolipin by transferring a phosphatidyl group from a second CDP-diacylglycerol to PG. It requires a divalent metal cation cofactor.

References:
PMID 3027100, PMID 3755721, PMID 3015943, PMID 1721057, PMID 16682971, PMID 16141072